One subsystem of AGORA2 Ruminococcaceae nov ERR2221149, a genome-scale metabolic model of Ruminococcaceae nov ERR2221149, version 2.01: 14 reactions and 19 genes.

1. acetaldehyde dehydrogenase (acetylating), EC 1.2.1.10
   Acetaldehyde + Coenzyme A + Nicotinamide adenine dinucleotide ⇌ Acetyl-CoA + proton + Nicotinamide adenine dinucleotide - reduced  (cytosol)
   Genes: ERR2221149.contigs.RAST.CDS.63

2. Acetyl-CoA:carbon-dioxide ligase (ADP-forming), EC 6.4.1.2
   Acetyl-CoA + Carboxybiotin-carboxyl-carrier protein → Holocarboxylase (biotin covalent bound to Lys residue of apoC) + Malonyl-CoA  (cytosol)
   Genes: (ERR2221149.contigs.RAST.CDS.1548 or ERR2221149.contigs.RAST.CDS.2090) and (ERR2221149.contigs.RAST.CDS.2090 or ERR2221149.contigs.RAST.CDS.1549)

3. Pyruvate-flavodoxin oxidoreductase (EC 1.2.7.-), EC 1.2.7.1
   Acetyl-CoA + Carbon dioxide + Reduced ferredoxin ⇌ Coenzyme A + Oxidized ferredoxin + proton + Pyruvate  (cytosol)
   Genes: ERR2221149.contigs.RAST.CDS.460

4. pyruvate formate lyase, EC 2.3.1.54
   Coenzyme A + Pyruvate → Acetyl-CoA + Formate  (cytosol)
   Genes: (ERR2221149.contigs.RAST.CDS.1536 or ERR2221149.contigs.RAST.CDS.2528) or (ERR2221149.contigs.RAST.CDS.1537 or ERR2221149.contigs.RAST.CDS.2527)

5. acetate kinase, EC 2.7.2.1
   Acetate + ATP ⇌ Acetyl phosphate + ADP  (cytosol)
   Genes: ERR2221149.contigs.RAST.CDS.2389 or ERR2221149.contigs.RAST.CDS.875

6. alcohol dehydrogenase (glycerol), EC 1.1.1.1
   D-Glyceraldehyde + proton + Nicotinamide adenine dinucleotide - reduced ⇌ Glycerol + Nicotinamide adenine dinucleotide  (cytosol)
   Genes: ERR2221149.contigs.RAST.CDS.63 or ERR2221149.contigs.RAST.CDS.1176

7. alcohol dehydrogenase (butanol), EC 1.1.1.-
   butanol + Nicotinamide adenine dinucleotide ⇌ Butanal + proton + Nicotinamide adenine dinucleotide - reduced  (cytosol)
   Genes: unknown gene and (ERR2221149.contigs.RAST.CDS.2428 or ERR2221149.contigs.RAST.CDS.2318)

8. L-Lactate dehydrogenase, irreversible
   2 Ferricytochrome c + L-lactate → 2 Ferrocytochrome C + 2 proton + Pyruvate  (cytosol)
   Genes: ERR2221149.contigs.RAST.CDS.2297

9. L-Lactate dehydrogenase (ubiquinone), EC 1.1.2.3
   L-lactate + Ubiquinone-8 → Pyruvate + Ubiquinol-8  (cytosol)
   Genes: ERR2221149.contigs.RAST.CDS.2297

10. L-Lactate dehydrogenase (menaquinone), EC 1.1.2.3
   L-lactate + Menaquinone 8 → Menaquinol 8 + Pyruvate  (cytosol)
   Genes: ERR2221149.contigs.RAST.CDS.2297

11. Malic Enzyme (NADP), EC 1.1.1.40
   L-malate + Nicotinamide adenine dinucleotide phosphate → Carbon dioxide + Nicotinamide adenine dinucleotide phosphate - reduced + Pyruvate  (cytosol)
   Genes: ERR2221149.contigs.RAST.CDS.1645

12. Methylglyoxal Synthase, EC 4.2.3.3
   Dihydroxyacetone phosphate → methylglyoxal + hydrogenphosphate  (cytosol)
   Genes: ERR2221149.contigs.RAST.CDS.1503

13. Lactoylglutathione Lyase, EC 4.4.1.5
   Reduced glutathione + methylglyoxal → (R)-S-lactoylglutathionate(1-)  (cytosol)
   Genes: ERR2221149.contigs.RAST.CDS.679

14. Hydroxyacylglutathione Hydrolase, EC 3.1.2.6
   Water + (R)-S-lactoylglutathionate(1-) → Reduced glutathione + proton + D-lactate  (cytosol)
   Genes: ERR2221149.contigs.RAST.CDS.1134

Subsystem: Pyruvate metabolism